Peptide metabolism in Escherichia coli KTE18
Subsystem of AGORA2 Escherichia coli KTE18, a genome-scale metabolic model of Escherichia coli KTE18, version 2.01. It holds 18 reactions and 9 genes.

1. Hydrolysis of L-alanyl-L-aspartate, EC 3.4.11.23
   L-alanyl-L-aspartate + H2O ⇌ L-alanine + L-aspartate  (cytosol)
   Genes: (WE3_RS19775 or WP_001524021.1) or WE3_RS21300 or WE3_RS08540 or WE3_RS15630 or WE3_RS18990 or WE3_RS16345 or WE3_RS07950 or (WE3_RS20990 or WE3_RS16345)

2. Hydrolysis of L-alanyl-L-glutamine, EC 3.4.11.23
   L-alanyl-L-glutamine + H2O ⇌ L-alanine + L-glutamine  (cytosol)
   Genes: (WP_001524021.1 or WE3_RS19775) or WE3_RS21300 or WE3_RS08540 or WE3_RS15630 or WE3_RS18990 or WE3_RS16345 or WE3_RS07950 or (WE3_RS16345 or WE3_RS20990)

3. Hydrolysis of L-alanyl-L-glutamate, EC 3.4.11.23
   L-alanyl-L-glutamate + H2O ⇌ L-alanine + L-glutamate  (cytosol)
   Genes: (WE3_RS19775 or WP_001524021.1) or WE3_RS21300 or WE3_RS08540 or WE3_RS15630 or WE3_RS18990 or WE3_RS16345 or WE3_RS07950 or (WE3_RS16345 or WE3_RS20990)

4. Hydrolysis of L-alanylglycine, EC 3.4.11.23
   L-alanylglycine + H2O ⇌ L-alanine + Glycine  (cytosol)
   Genes: (WP_001524021.1 or WE3_RS19775) or WE3_RS21300 or WE3_RS08540 or WE3_RS15630 or WE3_RS18990 or WE3_RS16345 or WE3_RS07950 or (WE3_RS16345 or WE3_RS20990)

5. Hydrolysis of L-alanyl-L-histidine, EC 3.4.11.23
   L-alanyl-L-histidine + H2O ⇌ L-alanine + L-histidine  (cytosol)
   Genes: (WE3_RS19775 or WP_001524021.1) or WE3_RS21300 or WE3_RS08540 or WE3_RS15630 or WE3_RS18990 or WE3_RS16345 or WE3_RS07950 or (WE3_RS20990 or WE3_RS16345)

6. Hydrolysis of L-alanyl-L-leucine, EC 3.4.11.23
   L-alanyl-L-leucine + H2O ⇌ L-alanine + L-leucine  (cytosol)
   Genes: (WE3_RS19775 or WP_001524021.1) or WE3_RS21300 or WE3_RS08540 or WE3_RS15630 or WE3_RS18990 or WE3_RS16345 or WE3_RS07950 or (WE3_RS20990 or WE3_RS16345)

7. Hydrolysis of L-alanyl-L-threonine, EC 3.4.11.23
   L-alanyl-L-threonine + H2O ⇌ L-alanine + L-threonine  (cytosol)
   Genes: (WE3_RS19775 or WP_001524021.1) or WE3_RS21300 or WE3_RS08540 or WE3_RS15630 or WE3_RS18990 or WE3_RS16345 or WE3_RS07950 or (WE3_RS16345 or WE3_RS20990)

8. Hydrolysis of L-methionyl-L-alanine, EC 3.4.11.23
   H2O + L-methionyl-L-alanine ⇌ L-alanine + L-methionine  (cytosol)
   Genes: (WE3_RS19775 or WP_001524021.1) or WE3_RS21300 or WE3_RS08540 or WE3_RS15630 or WE3_RS18990 or WE3_RS16345 or WE3_RS07950 or (WE3_RS16345 or WE3_RS20990)

9. Hydrolysis of Glycyl-L-methionine, EC 3.4.11.23
   Glycyl-L-methionine + H2O ⇌ Glycine + L-methionine  (cytosol)
   Genes: (WE3_RS19775 or WP_001524021.1) or WE3_RS21300 or WE3_RS08540 or WE3_RS15630 or WE3_RS18990 or WE3_RS16345 or WE3_RS07950 or (WE3_RS16345 or WE3_RS20990)

10. Hydrolysis of Glycyl-L-asparagine, EC 3.4.11.23
   Glycyl-L-asparagine + H2O ⇌ L-asparagine + Glycine  (cytosol)
   Genes: (WP_001524021.1 or WE3_RS19775) or WE3_RS21300 or WE3_RS08540 or WE3_RS15630 or WE3_RS18990 or WE3_RS16345 or WE3_RS07950 or (WE3_RS20990 or WE3_RS16345)

11. Hydrolysis of Glycyl-L-aspartate, EC 3.4.11.23
   Glycyl-L-aspartate + H2O ⇌ L-aspartate + Glycine  (cytosol)
   Genes: (WE3_RS19775 or WP_001524021.1) or WE3_RS21300 or WE3_RS08540 or WE3_RS15630 or WE3_RS18990 or WE3_RS16345 or WE3_RS07950 or (WE3_RS20990 or WE3_RS16345)

12. Hydrolysis of Glycyl-L-glutamine, EC 3.4.11.23
   Glycyl-L-glutamine + H2O ⇌ L-glutamine + Glycine  (cytosol)
   Genes: (WE3_RS19775 or WP_001524021.1) or WE3_RS21300 or WE3_RS08540 or WE3_RS15630 or WE3_RS18990 or WE3_RS16345 or WE3_RS07950 or (WE3_RS20990 or WE3_RS16345)

13. Hydrolysis of Glycyl-L-glutamate, EC 3.4.11.23
   Glycyl-L-glutamate + H2O ⇌ L-glutamate + Glycine  (cytosol)
   Genes: (WP_001524021.1 or WE3_RS19775) or WE3_RS21300 or WE3_RS08540 or WE3_RS15630 or WE3_RS18990 or WE3_RS16345 or WE3_RS07950 or (WE3_RS16345 or WE3_RS20990)

14. Hydrolysis of Glycylleucine, EC 3.4.11.2
   Glycylleucine + H2O ⇌ Glycine + L-leucine  (cytosol)
   Genes: (WP_001524021.1 or WE3_RS19775) or WE3_RS21300 or WE3_RS08540 or WE3_RS15630 or WE3_RS18990 or WE3_RS16345 or WE3_RS07950 or (WE3_RS16345 or WE3_RS20990)

15. Hydrolysis of Glycylphenylalanine, EC 3.4.11.2
   Glycylphenylalanine + H2O ⇌ Glycine + L-phenylalanine  (cytosol)
   Genes: (WE3_RS19775 or WP_001524021.1) or WE3_RS21300 or WE3_RS08540 or WE3_RS15630 or WE3_RS18990 or WE3_RS16345 or WE3_RS07950 or (WE3_RS16345 or WE3_RS20990)

16. Hydrolysis of Prolylglycine, EC 3.4.13.18
   Glycylproline + H2O ⇌ Glycine + L-proline  (cytosol)
   Genes: (WP_001524021.1 or WE3_RS19775) or WE3_RS21300 or WE3_RS08540 or WE3_RS15630 or WE3_RS18990 or WE3_RS16345 or WE3_RS07950 or (WE3_RS16345 or WE3_RS20990)

17. Hydrolysis of Glycyl-L-tyrosine, EC 3.4.11.23
   Glycyl-L-tyrosine + H2O ⇌ Glycine + L-tyrosine  (cytosol)
   Genes: (WP_001524021.1 or WE3_RS19775) or WE3_RS21300 or WE3_RS08540 or WE3_RS15630 or WE3_RS18990 or WE3_RS16345 or WE3_RS07950 or (WE3_RS16345 or WE3_RS20990)

18. Gly-Cys aminopeptidase
   Gly-Cys + H2O → L-cysteine + Glycine  (cytosol)
   Genes: (WP_001524021.1 or WE3_RS19775) or WE3_RS21300 or WE3_RS08540 or WE3_RS15630 or WE3_RS18990 or WE3_RS16345 or WE3_RS07950 or (WE3_RS20990 or WE3_RS16345)